A KEGG organism pathway
Organism: Altererythrobacter sp. BO-6 (Prokaryotes > Bacteria > Alphaproteobacteria > Altererythrobacter)
Projected from a reference pathway through KEGG orthologs, so not all of it need apply to this organism.

## Reactions
* Tetrahydrofolate <=> 5,10-Methylenetetrahydrofolate. 5,10-Methylenetetrahydrofolate + Glycine + H2O <=> Tetrahydrofolate + L-Serine (R00945, EC 2.1.2.1). Catalysed by glycine hydroxymethyltransferase: G6N82_01645.
* 5-Methyltetrahydrofolate <=> Tetrahydrofolate. 5-Methyltetrahydrofolate + L-Homocysteine <=> Tetrahydrofolate + L-Methionine (R00946, EC 2.1.1.13). Catalysed by 5-methyltetrahydrofolate--homocysteine methyltransferase: G6N82_05885.
* Tetrahydrofolate <=> 5,10-Methylenetetrahydrofolate. [Protein]-S8-aminomethyldihydrolipoyllysine + Tetrahydrofolate <=> Dihydrolipoylprotein + 5,10-Methylenetetrahydrofolate + Ammonia (R04125, EC 2.1.2.10). Catalysed by glycine cleavage system T protein (aminomethyltransferase): gcvT (G6N82_05870).
* 5,10-Methylenetetrahydrofolate <=> Dihydrofolate. dUMP + 5,10-Methylenetetrahydrofolate <=> Dihydrofolate + dTMP (R02101, EC 2.1.1.45). Catalysed by thymidylate synthase: thyA (G6N82_02070).
* Dihydrofolate <=> Tetrahydrofolate. Tetrahydrofolate + NAD+ <=> Dihydrofolate + NADH + H+ (R00936, EC 1.5.1.3). Catalysed by dihydrofolate reductase: G6N82_09235.
* Dihydrofolate <=> Tetrahydrofolate. Tetrahydrofolate + NADP+ <=> Dihydrofolate + NADPH + H+ (R00939, EC 1.5.1.3). Catalysed by dihydrofolate reductase: G6N82_09235.
* 5,10-Methylenetetrahydrofolate => 5-Methyltetrahydrofolate. 5-Methyltetrahydrofolate + NAD+ <=> 5,10-Methylenetetrahydrofolate + NADH + H+ (R07168, EC 1.5.1.54). Catalysed by methylenetetrahydrofolate reductase (NADH): metF (G6N82_05890).
* 5,10-Methenyltetrahydrofolate => Folinic acid. Folinic acid <=> 5,10-Methenyltetrahydrofolate + H2O (R02300, EC 2.1.2.10). Catalysed by glycine cleavage system T protein (aminomethyltransferase): gcvT.
* Folinic acid => 5,10-Methenyltetrahydrofolate. ATP + Folinic acid + H+ <=> ADP + Orthophosphate + 5,10-Methenyltetrahydrofolate (R02301, EC 6.3.3.2). Catalysed by 5-formyltetrahydrofolate cyclo-ligase: G6N82_02030.
* 5,10-Methenyltetrahydrofolate => Tetrahydrofolate. 5'-Phosphoribosylglycinamide + 5,10-Methenyltetrahydrofolate + H2O <=> 5'-Phosphoribosyl-N-formylglycinamide + Tetrahydrofolate (R04326, EC 2.1.2.2). Catalysed by phosphoribosylglycinamide formyltransferase 1: G6N82_13345.
* 10-Formyltetrahydrofolate => Tetrahydrofolate. 10-Formyltetrahydrofolate + H2O <=> Formate + Tetrahydrofolate (R00944, EC 3.5.1.10). Catalysed by formyltetrahydrofolate deformylase: purU (G6N82_10260).
* 10-Formyltetrahydrofolate => Tetrahydrofolate. L-Methionyl-tRNA + 10-Formyltetrahydrofolate <=> Tetrahydrofolate + N-Formylmethionyl-tRNA (R03940, EC 2.1.2.9). Catalysed by methionyl-tRNA formyltransferase: G6N82_04070.
* 10-Formyltetrahydrofolate <=> Tetrahydrofolate. 10-Formyltetrahydrofolate + 5'-Phosphoribosylglycinamide <=> Tetrahydrofolate + 5'-Phosphoribosyl-N-formylglycinamide (R04325, EC 2.1.2.2). Catalysed by phosphoribosylglycinamide formyltransferase 1: G6N82_13345.
* 10-Formyltetrahydrofolate <=> Tetrahydrofolate. 10-Formyltetrahydrofolate + 1-(5'-Phosphoribosyl)-5-amino-4-imidazolecarboxamide <=> Tetrahydrofolate + 1-(5'-Phosphoribosyl)-5-formamido-4-imidazolecarboxamide (R04560, EC 2.1.2.3). Catalysed by phosphoribosylaminoimidazolecarboxamide formyltransferase / IMP cyclohydrolase: purH (G6N82_08215).
* Folate => Tetrahydrofolate. Tetrahydrofolate + 2 NAD+ <=> Folate + 2 NADH + 2 H+ (R00937, EC 1.5.1.3). Catalysed by dihydrofolate reductase: G6N82_09235.
* Folate => Tetrahydrofolate. Tetrahydrofolate + 2 NADP+ <=> Folate + 2 NADPH + 2 H+ (R00940, EC 1.5.1.3). Catalysed by dihydrofolate reductase: G6N82_09235.
* Folate <=> Dihydrofolate. Dihydrofolate + NAD+ <=> Folate + NADH + H+ (R02235, EC 1.5.1.3). Catalysed by dihydrofolate reductase: G6N82_09235.
* Folate <=> Dihydrofolate. Dihydrofolate + NADP+ <=> Folate + NADPH + H+ (R02236, EC 1.5.1.3). Catalysed by dihydrofolate reductase: G6N82_09235.

Name of this pathway: One carbon pool by folate - Altererythrobacter sp. BO-6
KEGG pathway alh00670
Class: Metabolism > Metabolism of cofactors and vitamins

## Modules complete in this genome
* Tetrahydrofolate biosynthesis, GTP => THF (M00126)
* Glycine cleavage system (M00621)
